One subsystem of Generic genome-scale metabolic model of Homo sapiens (QuantitativeBiology/ai-hackathon-humangem), a genome-scale metabolic model of Homo sapiens: 51 reactions and 27 genes.

reaction | equation | compartment | EC | gene rule | PMID
UDP-GlcNAc:betaGal beta-1,3-N-acetylglucosaminyltransferase (LacCer pool) | LacCer pool + UDP-N-acetylglucosamine => H+ + lc3Cer + UDP | cytosol | 2.4.1.206 | B3GNT5 | -
N-acetyl-beta-D-glucosaminide beta-(1,3)-galactosyltransferase (lc3Cer) | lc3Cer + UDP-galactose => H+ + lc4Cer + UDP | cytosol | 2.4.1.86 | B3GALT2 or B3GALT1 or B3GALT5 | -
N-acetyllactosaminide alpha-2,3-sialyltransferase (CMP-N-acetylneuraminate) | CMP-N-acetylneuraminate + lc4Cer => 3-isoLM1 + CMP | cytosol | 2.4.3.6 | ST3GAL4 or ST3GAL3 | -
3-galactosyl-N-acetylglucosaminide 4-alpha-L-fucosyltransferase (3-isoLM1) | 3-isoLM1 + GDP-L-fucose => fuc-3-isoLM1 + GDP + H+ | cytosol | 2.4.1.65 | FUT5 or FUT6 or FUT3 | -
3-galactosyl-N-acetylglucosaminide 4-alpha-L-fucosyltransferase (GDP-L-fucose) | GDP-L-fucose + lc4Cer => fuc-Lc4Cer + GDP + H+ | cytosol | 2.4.1.65 | FUT5 or FUT6 or FUT3 | -
type 1 galactoside alpha-(1,2)-fucosyltransferase (GDP-L-fucose) | GDP-L-fucose + lc4Cer => GDP + H+ + IV2Fuc-Lc4Cer | cytosol | 2.4.1.69 | FUT1 or FUT2 | -
IV2Fuc-Lc4Cer to G00042 conversion | IV2Fuc-Lc4Cer + UDP-N-acetyl-D-galactosamine => H+ + type I A glycolipid + UDP | cytosol | 2.4.1.40 | ABO | -
3-galactosyl-N-acetylglucosaminide 4-alpha-L-fucosyltransferase (GDP-L-fucose) | GDP-L-fucose + type I A glycolipid => fucacgalfucgalacglcgalgluside heparan sulfate + GDP + H+ | cytosol | 2.4.1.65 | FUT5 or FUT6 or FUT3 | -
fucosylgalactoside 3-alpha-galactosyltransferase (IV2Fuc-Lc4Cer) | IV2Fuc-Lc4Cer + UDP-galactose => H+ + type I B glycolipid + UDP | cytosol | 2.4.1.37 | ABO | -
3-galactosyl-N-acetylglucosaminide 4-alpha-L-fucosyltransferase (G00040) | G00040 + GDP + H+ <=> GDP-L-fucose + type I B glycolipid | cytosol | 2.4.1.65 | FUT5 or FUT3 | -
Galactoside alpha-1,2-L-fucosyltransferase | G00038 + GDP-L-fucose => GDP + H+ + type I B glycolipid | cytosol | 2.4.1.69 | FUT1 or FUT2 | -
3-galactosyl-N-acetylglucosaminide 4-alpha-L-fucosyltransferase (GDP-L-fucose) | GDP-L-fucose + IV2Fuc-Lc4Cer => GDP + H+ + IV2Fuc,III4Fuc-Lc4Cer | cytosol | 2.4.1.65 | FUT5 or FUT6 or FUT3 | -
4-galactosyl-N-acetylglucosaminide 3-alpha-L-fucosyltransferase (GDP-L-fucose) | GDP-L-fucose + sialyl-3-paragloboside => GDP + H+ + IV3NeuAc,III3Fuc-nLc4Cer | cytosol | 2.4.1.152, 2.4.1.- | FUT9 or FUT7 or FUT4 | -
type 1 galactoside alpha-(1,2)-fucosyltransferase (GDP-L-fucose) | GDP-L-fucose + nLc5Cer(G00051) => GDP + H+ + type II B antigen | cytosol | 2.4.1.69 | FUT1 or FUT2 | -
4-galactosyl-N-acetylglucosaminide 3-alpha-L-fucosyltransferase (GDP-L-fucose) | GDP-L-fucose + IV2Fuc-nLc4Cer => GDP + H+ + III3,IV2Fuc-nLc4Cer | cytosol | 2.4.1.152, 2.4.1.- | FUT9 or FUT7 or FUT4 | -
type 1 galactoside alpha-(1,2)-fucosyltransferase (GDP-L-fucose) | GDP-L-fucose + paragloboside => GDP + H+ + IV2Fuc-nLc4Cer | cytosol | 2.4.1.69 | FUT1 or FUT2 | -
fucosylgalactoside 3-alpha-galactosyltransferase (IV2Fuc-nLc4Cer) | IV2Fuc-nLc4Cer + UDP-galactose => H+ + type II B antigen + UDP | cytosol | 2.4.1.37 | ABO | -
IV2Fuc-nLc4Cer to type II A antigen conversion | IV2Fuc-nLc4Cer + UDP-N-acetyl-D-galactosamine => H+ + type II A antigen + UDP | cytosol | 2.4.1.40 | ABO | -
type II A antigen to G00057 conversion | type II A antigen + UDP-galactose => G00057 + H+ + UDP | cytosol | 2.4.1.- | - | -
type 1 galactoside alpha-(1,2)-fucosyltransferase (G00057) | G00057 + GDP-L-fucose => GDP + H+ + type III H glycolipid | cytosol | 2.4.1.69 | FUT1 or FUT2 | -
G00058 to G00059 conversion | type III H glycolipid + UDP-N-acetyl-D-galactosamine => H+ + type III A glycolipid + UDP | cytosol | 2.4.1.40 | ABO | -
4-galactosyl-N-acetylglucosaminide 3-alpha-L-fucosyltransferase (GDP-L-fucose) | GDP-L-fucose + paragloboside => GDP + H+ + III3Fuc-nLc4Cer | cytosol | 2.4.1.152, 2.4.1.65, 2.4.1.- | FUT5 or FUT6 or FUT3 or FUT9 or FUT4 | -
4-galactosyl-N-acetylglucosaminide 3-alpha-L-fucosyltransferase (GDP-L-fucose) | GDP-L-fucose + nLc8Cer => G00084 + GDP + H+ | cytosol | 2.4.1.152, 2.4.1.65, 2.4.1.- | FUT5 or FUT6 or FUT3 or FUT9 or FUT4 | -
4-galactosyl-N-acetylglucosaminide 3-alpha-L-fucosyltransferase (G00084) | G00084 + GDP-L-fucose => G00085 + GDP + H+ | cytosol | 2.4.1.152, 2.4.1.65, 2.4.1.- | FUT5 or FUT6 or FUT3 or FUT9 or FUT4 | -
4-galactosyl-N-acetylglucosaminide 3-alpha-L-fucosyltransferase (G00085) | G00085 + GDP-L-fucose => G00086 + GDP + H+ | cytosol | 2.4.1.152, 2.4.1.65, 2.4.1.- | FUT5 or FUT6 or FUT3 or FUT9 or FUT4 | -
4-galactosyl-N-acetylglucosaminide 3-alpha-L-fucosyltransferase (GDP-L-fucose) | GDP-L-fucose + nLc6Cer => GDP + H+ + V3Fuc-nLc6Cer | cytosol | 2.4.1.152, 2.4.1.65, 2.4.1.- | FUT5 or FUT6 or FUT3 or FUT9 or FUT4 | -
4-galactosyl-N-acetylglucosaminide 3-alpha-L-fucosyltransferase (GDP-L-fucose) | GDP-L-fucose + V3Fuc-nLc6Cer => GDP + H+ + V3Fuc,III3Fuc-nLc6Cer | cytosol | 2.4.1.152, 2.4.1.65, 2.4.1.- | FUT5 or FUT6 or FUT3 or FUT9 or FUT4 | -
type 1 galactoside alpha-(1,2)-fucosyltransferase (GDP-L-fucose) | GDP-L-fucose + nLc6Cer => GDP + H+ + VI2Fuc-nLc6 | cytosol | 2.4.1.69 | FUT1 or FUT2 | -
4-galactosyl-N-acetylglucosaminide 3-alpha-L-fucosyltransferase (GDP-L-fucose) | GDP-L-fucose + VI2Fuc-nLc6 => G00081 + GDP + H+ | cytosol | 2.4.1.152, 2.4.1.65, 2.4.1.- | FUT5 or FUT6 or FUT3 or FUT9 or FUT4 | -
4-galactosyl-N-acetylglucosaminide 3-alpha-L-fucosyltransferase (G00081) | G00081 + GDP-L-fucose => G00082 + GDP + H+ | cytosol | 2.4.1.152, 2.4.1.65, 2.4.1.- | FUT5 or FUT6 or FUT3 or FUT9 or FUT4 | -
fucosylgalactoside 3-alpha-galactosyltransferase (UDP-galactose) | UDP-galactose + VI2Fuc-nLc6 => G00083 + H+ + UDP | cytosol | 2.4.1.37 | ABO | -
UDP-N-acetyl-D-galactosamine to G00072 conversion | UDP-N-acetyl-D-galactosamine + VI2Fuc-nLc6 => G00072 + H+ + UDP | cytosol | 2.4.1.40 | ABO | -
G00072 to G00073 conversion | G00072 + UDP-galactose => G00073 + H+ + UDP | cytosol | 2.4.1.- | - | -
type 1 galactoside alpha-(1,2)-fucosyltransferase (G00073) | G00073 + GDP-L-fucose => G00074 + GDP + H+ | cytosol | 2.4.1.69 | FUT1 or FUT2 | -
G00074 to type IIIAb conversion | G00074 + UDP-N-acetyl-D-galactosamine => H+ + type IIIAb + UDP | cytosol | 2.4.1.40 | ABO | -
type 1 galactoside alpha-(1,2)-fucosyltransferase (GDP-L-fucose) | GDP-L-fucose + iso-nLc8Cer => GDP + H+ + monofucosyllactoisooctaosylceramide | cytosol | 2.4.1.69 | FUT1 or FUT2 | -
type 1 galactoside alpha-(1,2)-fucosyltransferase (GDP-L-fucose) | GDP-L-fucose + monofucosyllactoisooctaosylceramide => G00079 + GDP + H+ | cytosol | 2.4.1.69 | FUT1 or FUT2 | -
4-galactosyl-N-acetylglucosaminide 3-alpha-L-fucosyltransferase (GDP-L-fucose) | GDP-L-fucose + nLc6Cer => GDP + H+ + III3Fuc-nLc6Cer | cytosol | 2.4.1.152, 2.4.1.65, 2.4.1.- | FUT5 or FUT6 or FUT3 or FUT9 or FUT4 | -
N-acetyllactosaminide 3-alpha-galactosyltransferase (lc4Cer) | lc4Cer + UDP-galactose => G00038 + H+ + UDP | cytosol | 2.4.1.87 | GBGT1 | -
beta-1,4-galactosyltransferase (lc3Cer) | lc3Cer + UDP-galactose => H+ + paragloboside + UDP | cytosol | 2.4.1.- | B4GALT1 or B4GALT2 or B4GALT4 or B4GALT3 | -
ST3 beta-galactoside alpha-2,3-sialyltransferase (CMP-N-acetylneuraminate) | CMP-N-acetylneuraminate + paragloboside => CMP + H+ + sialyl-3-paragloboside | cytosol | 2.4.3.6 | ST3GAL6 | -
ST8 alpha-N-acetyl-neuraminide alpha-2,8-sialyltransferase (CMP-N-acetylneuraminate) | CMP-N-acetylneuraminate + sialyl-3-paragloboside => 3,8-LD1 + CMP + H+ | cytosol | 2.4.3.8 | ST8SIA1 | -
N-acetyllactosaminide 3-alpha-galactosyltransferase (paragloboside) | paragloboside + UDP-galactose => H+ + nLc5Cer(G00051) + UDP | cytosol | 2.4.1.87 | GBGT1 | -
N-acetyllactosaminide beta-1,3-N-acetylglucosaminyltransferase (paragloboside) | paragloboside + UDP-N-acetylglucosamine => H+ + nLc5Cer + UDP | cytosol | 2.4.1.149, 2.4.1.- | B3GNT2 or B3GNT4 or B3GNT3 | -
beta-1,4-galactosyltransferase (nLc5Cer) | nLc5Cer + UDP-galactose => H+ + nLc6Cer + UDP | cytosol | 2.4.1.- | B4GALT1 or B4GALT2 or B4GALT4 or B4GALT3 | -
N-acetyllactosaminide beta-1,3-N-acetylglucosaminyltransferase (nLc6Cer) | nLc6Cer + UDP-N-acetylglucosamine => H+ + nLc7Cer + UDP | cytosol | 2.4.1.149, 2.4.1.- | B3GNT2 or B4GAT1 or B3GNT4 or B3GNT3 | -
UDP-GlcNAc:betaGal beta-1,3-N-acetylglucosaminyltransferase (nLc7Cer) | nLc7Cer + UDP-galactose => H+ + nLc8Cer + UDP | cytosol | 2.4.1.- | B3GNT3 | -
glucosaminyl (N-acetyl) transferase 2 (I blood group) (nLc6Cer) | nLc6Cer + UDP-N-acetylglucosamine => G00077 + H+ + UDP | cytosol | 2.4.1.150 | GCNT2 | -
G00077 to iso-nLc8Cer conversion | G00077 + UDP-galactose => H+ + iso-nLc8Cer + UDP | cytosol | 2.4.1.- | - | -
ST3 beta-galactoside alpha-2,3-sialyltransferase (CMP-N-acetylneuraminate) | CMP-N-acetylneuraminate + nLc6Cer => CMP + H+ + VI3NeuAc-nLc6Cer | cytosol | 2.4.3.6 | ST3GAL6 | -
UDP-alpha-D-galactose:sphingosine 1-beta-galactosyltransferase | sphingosine + UDP-galactose <=> H+ + psychosine + UDP | cytosol | 2.4.1.23 | - | -

Subsystem: Glycosphingolipid biosynthesis-lacto and neolacto series